Proline synthesis in Homo sapiens
Subsystem of S1SBMLmodel (Benjamin-Reyes-S/MitoCore-curation-workflow), a genome-scale metabolic model of Homo sapiens. It holds 5 reactions and 4 genes.

- 2 H [mitochondrion] + NADPH [mitochondrion] + (S)-1-Pyrroline-5-carboxylate [mitochondrion] + 0.000117693 prot_pool pseudometabolite for unmeasured proteins [autoPACMEN] -> NADP [mitochondrion] + L-Proline [mitochondrion]. P5CRm (S)-1-Pyrroline-5-carboxylate + NADPH + H+ --> L-Proline + NADP+ (EC 1.5.1.2), encoded by PYCR1 or PYCR3 or PYCR2.
- 2 H [mitochondrion] + NADH [mitochondrion] + (S)-1-Pyrroline-5-carboxylate [mitochondrion] + 5.70136e-05 prot_pool pseudometabolite for unmeasured proteins [autoPACMEN] -> NAD [mitochondrion] + L-Proline [mitochondrion]. P5CRxm (S)-1-Pyrroline-5-carboxylate + NADH + H+ --> L-Proline + NAD+ (EC 1.5.1.2, 1.5.99.8), encoded by PYCR1 or PYCR3 or PYCR2.
- ATP [mitochondrion] + L-Glutamate [mitochondrion] + 2.26757e-05 Pseudo-metabolite of protein ENSG00000059573 [sMOMENT] + 0.00197964 prot_pool pseudometabolite for unmeasured proteins [autoPACMEN] -> ADP [mitochondrion] + L-Glutamyl 5-phosphate [mitochondrion]. GLU5Km ATP + L-Glutamate --> ADP + L-Glutamyl 5-phosphate (EC 2.7.2.11), encoded by ALDH18A1.
- H + NADPH + L-Glutamyl 5-phosphate -> NADP + Orthophosphate + L-Glutamate 5-semialdehyde in the mitochondrion. G5SDym L-Glutamyl 5-phosphate + NADPH + H+ --> L-Glutamate 5-semialdehyde + Orthophosphate + NADP+ (EC 1.2.1.41), encoded by ALDH18A1.
- NADP + Orthophosphate + L-Glutamate 5-semialdehyde -> H + NADPH + L-Glutamyl 5-phosphate in the mitochondrion. G5SDym L-Glutamyl 5-phosphate + NADPH + H+ --> L-Glutamate 5-semialdehyde + Orthophosphate + NADP+ (EC 1.2.1.41), encoded by ALDH18A1.

Genes: PYCR1, PYCR3, PYCR2, ALDH18A1